# Integrated stress response (ISR) signaling pathway - Leifsonia sp. ZF2019
KEGG pathway leiz04156
Organism: Leifsonia sp. ZF2019 (Prokaryotes > Bacteria > Actinomycetota > Leifsonia)
Projected from a reference pathway through KEGG orthologs, so not all of it need apply to this organism.
Only part of this genome's gene assignments is listed here.
Class: Cellular Processes > Cell growth and death

[Genes]
- dnaK (IT072_18765): molecular chaperone DnaK [K04043]
- groL (IT072_14970): chaperonin GroEL [K04077; EC 5.6.1.7]
